One subsystem of Path2Models BMID000000142782, a genome-scale metabolic model of Chlamydia trachomatis L2b/Canada2: 10 reactions and 15 genes.
The model assigns no subsystems; reactions are grouped by the KEGG pathway of their KEGG reaction, so a group may be only a fragment of its pathway. Arrows are two-way because the pipeline did not curate directions.

reaction | equation | compartment | EC | gene rule | PMID
2-Phospho-D-glycerate 2,3-phosphomutase | 3-phospho-D-glycerate <=> 2-phospho-D-glycerate | intracellular | 5.4.2.1, 5.4.2.4 | L2BCAN2_00763 or MetaCyc_GJU4_763_MONOMER | -
ATP:L-aspartate 4-phosphotransferase | ATP + L-aspartate(1-) <=> 4-phosphonato-L-aspartic acid(2-) + ADP | intracellular | 2.7.2.4 | L2BCAN2_00376 or MetaCyc_GJU4_383_MONOMER or MetaCyc_GJU4_713_MONOMER | -
L-Aspartate-4-semialdehyde:NADP+ oxidoreductase (phosphorylating) | H(+) + 4-phosphonato-L-aspartic acid(2-) + NADPH <=> L-aspartate 4-semialdehyde + NADP(+) + phosphate | intracellular | 1.2.1.11 | L2BCAN2_00377 or MetaCyc_GJU4_384_MONOMER | -
L-homoserine:NADP+ oxidoreductase | H(+) + L-aspartate 4-semialdehyde + NADPH <=> L-homoserine zwitterion + NADP(+) | intracellular | 1.1.1.3 | MetaCyc_GJU4_383_MONOMER | -
dihydrolipoylprotein:NAD+ oxidoreductase | H(+) + NADH(2-) + lipoylprotein <=> dihydrolipoylprotein + NAD(+) | intracellular | 1.8.1.4 | L2BCAN2_00585 | -
S-aminomethyldihydrolipoylprotein:(6S)-tetrahydrofolate aminomethyltransferase (ammonia-forming) | NH4(+) + dihydrolipoylprotein + (6R)-5,10-methylenetetrahydrofolate <=> (6S)-5,6,7,8-tetrahydrofolate + S(8)-aminomethyldihydrolipoylprotein | intracellular | 2.1.2.10 | L2BCAN2_00451 | -
5,10-Methylenetetrahydrofolate:glycine hydroxymethyltransferase | (6R)-5,10-methylenetetrahydrofolate + H2O + glycine <=> L-serine + (6S)-5,6,7,8-tetrahydrofolate | intracellular | 2.1.2.1 | L2BCAN2_00451 or MetaCyc_GJU4_458_MONOMER | -
CDP-diacylglycerol:L-serine 3-phosphatidyltransferase | H(+) + CMP + 3-sn-phosphatidyl-L-serine <=> a CDP-diacylglycerol + L-serine | intracellular | 2.7.8.8 | L2BCAN2_00878 or MetaCyc_GJU4_879_MONOMER | -
L-serine hydro-lyase [adding 1-C-(indol-3-yl)glycerol 3-phosphate; L-tryptophan and glyceraldehyde-3-phosphate-forming] | H2O + D-glyceraldehyde 3-phosphate + L-tryptophan zwitterion <=> L-serine + (1S,2R)-1-C-(indol-3-yl)glycerol 3-phosphate(2-) | intracellular | 4.2.1.20 | L2BCAN2_00171 or L2BCAN2_00172 or MetaCyc_GJU4_176_MONOMER | -
L-Serine:glyoxylate aminotransferase | L-serine + glyoxylate <=> glycine + 3-hydroxypyruvate | intracellular | 2.6.1.45 | L2BCAN2_00451 | -

Genes: L2BCAN2_00763, MetaCyc_GJU4_763_MONOMER, L2BCAN2_00376, MetaCyc_GJU4_383_MONOMER, MetaCyc_GJU4_713_MONOMER, L2BCAN2_00451, MetaCyc_GJU4_458_MONOMER, L2BCAN2_00377, MetaCyc_GJU4_384_MONOMER, L2BCAN2_00585, L2BCAN2_00878, MetaCyc_GJU4_879_MONOMER, L2BCAN2_00171, L2BCAN2_00172, MetaCyc_GJU4_176_MONOMER

Subsystem: Glycine, serine and threonine metabolism